Gut microbiome atlas model msp_0391: Exchange and demand reactions
Organism: Oscillibacter sp. CAG:155 (metagenomic species pangenome msp_0391)
135 reactions.

Boundary reactions, boundary, both ways: Cl-; Cu2+; Mg; Ca2+; H2O; H2; Fe2+; fe3; L-Alanine; L-Arginine; L-Asparagine; L-Aspartate; L-Cysteine; L-Glutamate; L-Glutamine; L-Histidine; L-Isoleucine; L-Leucine; L-Lysine; L-Methionine; L-Phenylalanine; L-Threonine; L-Tryptophan; L-Tyrosine; L-Valine; Glycine; L-Proline; Mn2+; Co2+; Folate; H+; Zn2+; L-Serine.
Boundary reactions, boundary, closed by default: Sulfate; NH3; Nitrite; O2; H2S; Allantoin; Amylotriose; BIOT; Cytidine; Cytosine; D-Alanine; Deoxyguanosine; Deoxyinosine; Deoxyuridine; D-Serine; Glycerol; GSH; Guanine; Homocysteine; L-Inositol; Ornithine; PPi; XAN; 5'-Deoxyadenosine; Citrate; Cys-Gly; Dulcose; Glycolaldehyde; Maltohexaose; Methanol; N-Acetyl-D-glucosamine; PM; Putrescine; Salicin; Sorbitol; Spermidine; Taurine; Thiamin; TRHL; Tryptamine; Tyramine; Ursin; Oxidized glutathione; Adenine; Nicotinamide; D-Glutamate; N-Acetyl-D-mannosamine; Siroheme; Menaquinone 7; 2-Demethylmenaquinone 8; Menaquinone 8; Ubiquinone-8; Neu5Ac; Nicotinamide ribonucleotide; 1,2-Diacyl-sn-glycerol dioctadecanoyl; Oxalate; D-Mannitol; Amylose; Melitose; H2O2; Sulfite.
Boundary reactions, boundary, leaves the system: Biomass; Butyrate; D-Lactate; Ethanol; Formate; L-Lactate; Propionate; CO2; Acetate; Succinate; (S,S)-2,3-Butanediol; Acetaldehyde; Choline; Acetoacetate; Fumarate; Isovaleric acid.
Boundary reactions, boundary, enters the system: Phosphate; D-Glucose; Adenosine; AMP; Deoxyadenosine; Deoxycytidine; D-Ribose; Heme; HYXN; Inosine; LACT; L-Arabinose; Maltose; Niacin; Pyridoxal; Riboflavin; Sucrose; Uracil; Uridine; PAN; D-Fructose; D-Mannose; beta D-Galactose; Starch; Melibiose.